L-ascorbate biosynthesis I (L-galactose pathway) in Ectocarpus
Subsystem of 16bestgem Ectocarpus sp7, a genome-scale metabolic model of Ectocarpus. It holds 4 reactions and 11 genes.

1. GLDHase (GALACTONOLACTONE-DEHYDROGENASE-RXN)
   L-galactono-1,4-lactone + 2 an oxidized c-type cytochrome => L-ascorbate + 2 a reduced c-type cytochrome + 3 H+  (cytosol)
   Genes: (Ec_03_000110_1 and Ec_09_002930_1) or (Ec_21_001860_1) or (Ec_03_000110_1) or (Ec_08_006010_1) or (Ec_09_002930_1)

2. GDP-mannose 3,5-epimerase (RXN-7772)
   GDP-α-D-mannose => GDP-β-L-galactose  (cytosol)
   Genes: (Ec_06_004510_1) or (Ec_01_003130_1)

3. GDP-L-galactose phosphorylase (RXNQT-4141)
   GDP-β-L-galactose + phosphate => H+ + GDP + β-L-galactose 1-phosphate  (cytosol)
   Genes: Ec_15_001960_1

4. RXNQT-4142
   β-L-galactose 1-phosphate + H2O => L-galactopyranose + phosphate  (cytosol)
   Genes: (Ec_21_004120_1) or (Ec_26_000990_1) or (Ec_26_000990_1 and Ec_02_005670_1) or (Ec_04_003120_1)